One subsystem of Gut microbiome atlas model msp_0110, a genome-scale metabolic model of Bilophila wadsworthia (metagenomic species pangenome msp_0110): 9 reactions.
The model file names no subsystems; reactions are grouped by the subsystem or pathway that their identifiers have in BiGG, VMH, KEGG or MetaCyc, so a group may be only a fragment of its pathway.

- ATP + Toxopyrimidine → ADP + 4-Amino-5-phosphomethyl-2-methylpyrimidine in the cytosol. ATP:4-amino-5-hydroxymethyl-2-methylpyrimidine 5-phosphotransferase (EC 2.7.1.49), no gene assigned.
- ATP + 4-Amino-5-phosphomethyl-2-methylpyrimidine ⇌ ADP + 4-Amino-2-methyl-5-diphosphomethylpyrimidine in the cytosol. ATP:4-amino-2-methyl-5-phosphomethylpyrimidine phosphotransferase (EC 2.7.4.7), no gene assigned.
- H+ + 4-Methyl-5--2-phosphoethyl-thiazole + 4-Amino-2-methyl-5-diphosphomethylpyrimidine ⇌ PPi + Thiamine phosphate in the cytosol. 2-Methyl-4-amino-5-hydroxymethylpyrimidine-diphosphate:4-methyl-5- (EC 2.5.1.3), no gene assigned.
- ATP + Thiamine phosphate ⇌ ADP + TPP in the cytosol. ATP:thiamin-phosphate phosphotransferase (EC 2.7.4.16), no gene assigned.
- H2O + Thiamine phosphate → Phosphate + H+ + Thiamin in the cytosol. thiamin phosphatase, extracellular (EC 3.1.3.-, 3.1.3.2), no gene assigned.
- ATP + 4-Methyl-5--2-hydroxyethyl-thiazole → ADP + 4-Methyl-5--2-phosphoethyl-thiazole in the cytosol. ATP:4-methyl-5-(2-hydroxyethyl)-thiazole 2-phosphotransferase (EC 2.7.1.50), no gene assigned.
- Pyruvate + H+ + Glyceraldehyde3-phosphate → CO2 + 1-deoxy-D-xylulose5-phosphate in the cytosol. 1-Deoxy-D-xylulose-5-phosphate pyruvate-lyase (carboxylating) (EC 2.2.1.7), no gene assigned.
- L-Cysteine + C15811 ⇌ L-Alanine + C15812 in the cytosol. L-cysteine:[ThiI] sulfurtransferase (EC 2.8.1.7), no gene assigned.
- Glycine → 3 H+ + Iminoglycine in the cytosol. glycine oxidase (EC 1.4.3.19), no gene assigned.

Subsystem: Thiamine metabolism